AGORA2 Staphylococcus aureus subsp aureus str JKD6009: Pyruvate metabolism
Organism: Staphylococcus aureus subsp aureus str JKD6009
22 reactions and 27 genes.

1. aldehyde dehydrogenase (aminoacetaldehyde, nad[c]) (AACGLYDH), EC 1.2.1.3
   Aminoacetaldehyde + H2O + NAD+ <-> Glycine + 2 H+ + NADH  (cytosol)
   Genes: SA009_RS01925 or SA009_RS08395

2. acetoin dehydrogenase (ACTD), EC 1.1.1.5
   (R)-Acetoin + NAD+ -> Diacetyl + H+ + NADH  (cytosol)
   Genes: SA009_RS11450

3. 2-Oxogluterate synthase (AKGS), EC 1.2.4.2, 1.8.1.4, 2.3.1.61
   CO2 + NADH + Succinyl-CoA -> 2-Oxoglutarate + CoA + NAD+  (cytosol)
   Genes: SA009_RS13505 or SA009_RS13500

4. alcohol dehydrogenase (glycerol) (ALCD19), EC 1.1.1.1
   D-Glyceraldehyde + H+ + NADH <-> Glycerol + NAD+  (cytosol)
   Genes: SA009_RS12715 or SA009_RS07940 or SA009_RS03545

5. Dihydroxyacetone phosphotransferase (DHAPT), EC 2.7.1.121
   glycerone + Phosphoenolpyruvate -> Dihydroxyacetone phosphate + Pyruvate  (cytosol)
   Genes: SA009_RS04420 or SA009_RS04420 or SA009_RS04415 or SA009_RS04410

6. D-Lactate Dehydrogenase (LDH_D), EC 1.1.1.28
   D-lactate + NAD+ <-> H+ + NADH + Pyruvate  (cytosol)
   Genes: SA009_RS09940 or SA009_RS08650

7. pyruvate formate lyase (PFL), EC 2.3.1.54
   CoA + Pyruvate -> Acetyl-CoA + Formate  (cytosol)
   Genes: SA009_RS03885 or SA009_RS03890

8. acetaldehyde dehydrogenase (acetylating) (ACALD), EC 1.2.1.10
   Acetaldehyde + CoA + NAD+ <-> Acetyl-CoA + H+ + NADH  (cytosol)
   Genes: SA009_RS03545

9. Acetyl-CoA:carbon-dioxide ligase (ADP-forming) (ACCOACL), EC 6.4.1.2
   Acetyl-CoA + Carboxybiotin-carboxyl-carrier protein -> Holocarboxylase (biotin covalent bound to Lys residue of apoC) + Malonyl-CoA  (cytosol)
   Genes: SA009_RS11945 and SA009_RS11940

10. phosphotransacetylase (PTAr), EC 2.3.1.8
   Acetyl-CoA + phosphate <-> Acetyl phosphate + CoA  (cytosol)
   Genes: SA009_RS09630

11. acetate kinase (ACKr), EC 2.7.2.1
   Acetate + ATP <-> Acetyl phosphate + ADP  (cytosol)
   Genes: SA009_RS11995

12. acylphosphatase (2) (ACYP_2), EC 3.6.1.7
   Acetyl phosphate + H2O -> Acetate + H+ + phosphate  (cytosol)
   Genes: SA009_RS03215

13. pyruvate oxidase (POX), EC 1.2.2.2
   H2O + Pyruvate + Ubiquinone-8 -> Acetate + CO2 + Ubiquinol-8  (cytosol)
   Genes: SA009_RS07235 or SA009_RS07235

14. pyruvate decarboxylase (PYRDC), EC 4.1.1.1
   H+ + Pyruvate -> Acetaldehyde + CO2  (cytosol)
   Genes: SA009_RS03745

15. Hydroxyacylglutathione Hydrolase (GLYOX), EC 3.1.2.6
   H2O + (R)-S-lactoylglutathionate(1-) -> Reduced glutathione + H+ + D-lactate  (cytosol)
   Genes: SA009_RS00200

16. D-Lactate dehydrogenase irreversible (D_LACD), EC 1.1.2.4, 1.1.2.5
   2 Ferricytochrome c + D-lactate -> 2 Ferrocytochrome C + 2 H+ + Pyruvate  (cytosol)
   Genes: SA009_RS08650 or SA009_RS09940

17. D-lactate dehydrogenase (LDH_D2), EC 1.1.2.4
   D-lactate + Ubiquinone-8 -> Pyruvate + Ubiquinol-8  (cytosol)
   Genes: SA009_RS08650 or SA009_RS09940

18. Lactaldehyde Dehydrogenase (LCADi), EC 1.2.1.22
   H2O + (S)-lactaldehyde + NAD+ -> 2 H+ + L-lactate + NADH  (cytosol)
   Genes: SA009_RS03640

19. L-Lactate dehydrogenase, irreversible (L_LACD)
   2 Ferricytochrome c + L-lactate -> 2 Ferrocytochrome C + 2 H+ + Pyruvate  (cytosol)
   Genes: SA009_RS08950 or SA009_RS03970

20. L-Lactate dehydrogenase (ubiquinone) (L_LACD2), EC 1.1.2.3
   L-lactate + Ubiquinone-8 -> Pyruvate + Ubiquinol-8  (cytosol)
   Genes: SA009_RS08950 or SA009_RS03970

21. L-Lactate dehydrogenase (menaquinone) (L_LACD3), EC 1.1.2.3
   L-lactate + Menaquinone 8 -> Menaquinol 8 + Pyruvate  (cytosol)
   Genes: SA009_RS03970 or SA009_RS08950

22. Malic Enzyme (NADP) (ME2), EC 1.1.1.40
   L-malate + NADP+ -> CO2 + NADPH + Pyruvate  (cytosol)
   Genes: SA009_RS11950